One subsystem of C_acetobutylicum (DriesClose/Validation-PaRMMoSaHN), a genome-scale metabolic model of an organism or community that the file does not name: 5 reactions and 3 genes.

- H2O + Melitose => D-Fructose + Melibiose in the cytosol. Raffinose fructohydrolase (EC 3.2.1.26), encoded by BCPNCO_02360 or BCPNCO_09155 or BCPNCO_09160.
- H2O + Stachyose => D-Fructose + Manninotriose in the cytosol. Stachyose fructohydrolase (EC 3.2.1.26), encoded by BCPNCO_02360 or BCPNCO_09155 or BCPNCO_09160.
- H2O + 6-Phosphosucrose => D-glucose-6-phosphate + D-Fructose in the cytosol. Sucrose 6-phosphate fructohydrolase (EC 3.2.1.26), encoded by BCPNCO_02360 or BCPNCO_09155 or BCPNCO_09160.
- H2O + Sucrose => ALPHA-D-GLUCOSE + FRUCTOSE in the cytosol. sucrose alpha-glucohydrolase (EC 3.2.1.26, 3.2.1.48), encoded by BCPNCO_02360 or BCPNCO_09155 or BCPNCO_09160.
- H2O + 6-Phosphosucrose => FRUCTOSE + 6-O-phosphonato-alpha-D-glucopyranose in the cytosol. R06102 (EC 3.2.1.26), encoded by BCPNCO_02360 or BCPNCO_09155 or BCPNCO_09160.

Subsystem: inulin degradation